Pentose phosphate pathway in Yarrowia lipolytica
Subsystem of v4.1.2 (Halion1/dFBA-Y.lipo), a genome-scale metabolic model of Yarrowia lipolytica. It holds 21 reactions and 20 genes.

1. D-fructose 1-phosphate D-glyceraldehyde-3-phosphate-lyase, EC 4.1.2.13
   D-fructose 1-phosphate ⇌ D-glyceraldehyde + dihydroxyacetone phosphate  (cytoplasm)
   Genes: YALI0E26004g
   Note: Reaction included due to orthology and bidirectional BLAST with S. cerevisiae gene, added by getModelFromHomology

2. fructose-bisphosphate aldolase, EC 4.1.2.13
   D-fructose 1,6-bisphosphate ⇌ dihydroxyacetone phosphate + glyceraldehyde 3-phosphate  (cytoplasm)
   Genes: YALI0E26004g
   Evidence: PMID 8435847
   Note: Reaction included due to orthology and bidirectional BLAST with S. cerevisiae gene, added by getModelFromHomology

3. sedoheptulose 1,7-bisphosphate D-glyceraldehyde-3-phosphate-lyase, EC 4.1.2.13
   sedoheptulose 1,7-bisphosphate ⇌ D-erythrose 4-phosphate + dihydroxyacetone phosphate  (cytoplasm)
   Genes: YALI0E26004g
   Note: Reaction included due to orthology and bidirectional BLAST with S. cerevisiae gene, added by getModelFromHomology

4. transaldolase, EC 2.2.1.2
   glyceraldehyde 3-phosphate + sedoheptulose 7-phosphate ⇌ D-erythrose 4-phosphate + D-fructose 6-phosphate  (cytoplasm)
   Genes: YALI0F15587g
   Evidence: PMID 8300619
   Note: Reaction included due to orthology and bidirectional BLAST with S. cerevisiae gene, added by getModelFromHomology

5. transketolase 2, EC 2.2.1.1
   D-erythrose 4-phosphate + D-xylulose 5-phosphate ⇌ D-fructose 6-phosphate + glyceraldehyde 3-phosphate  (cytoplasm)
   Genes: YALI0E06479g
   Note: Reaction included due to orthology and bidirectional BLAST with S. cerevisiae gene, added by getModelFromHomology

6. glucose-6-phosphate isomerase, EC 5.3.1.9
   D-glucose 6-phosphate ⇌ D-fructose 6-phosphate  (cytoplasm)
   Genes: YALI0F07711g
   Evidence: PMID 8435847
   Note: Reaction included due to orthology and bidirectional BLAST with S. cerevisiae gene, added by getModelFromHomology

7. phosphofructokinase, EC 2.7.1.11
   ATP + D-fructose 6-phosphate → ADP + D-fructose 1,6-bisphosphate + H+  (cytoplasm)
   Genes: YALI0D16357g and YALI0D16357g
   Evidence: PMID 3007939
   Note: Reaction included due to bidirectional BLAST with S. cerevisiae gene, added by getModelFromHomology

8. fructose-bisphosphatase, EC 3.1.3.11
   D-fructose 1,6-bisphosphate + H2O → D-fructose 6-phosphate + phosphate  (cytoplasm)
   Genes: YALI0A15972g
   Note: Reaction included due to orthology and bidirectional BLAST with S. cerevisiae gene, added by getModelFromHomology

9. transketolase 1, EC 2.2.1.1
   D-xylulose 5-phosphate + ribose-5-phosphate ⇌ glyceraldehyde 3-phosphate + sedoheptulose 7-phosphate  (cytoplasm)
   Genes: YALI0E06479g
   Evidence: PMID 8268320
   Note: Reaction included due to orthology and bidirectional BLAST with S. cerevisiae gene, added by getModelFromHomology

10. phosphofructokinase (s7p), EC 2.7.1.11
   ATP + sedoheptulose 7-phosphate → ADP + H+ + sedoheptulose 1,7-bisphosphate  (cytoplasm)
   Genes: YALI0D16357g and YALI0D16357g
   Note: Reaction included due to bidirectional BLAST with S. cerevisiae gene, added by getModelFromHomology

11. deoxyribokinase, EC 2.7.1.15
   ATP + 2-deoxy-D-ribose → ADP + H+ + 2-deoxy-D-ribose 5-phosphate  (cytoplasm)
   Genes: YALI0B14927g
   Note: Reaction curated in iYali4.0

12. glucose 6-phosphate dehydrogenase, EC 1.1.1.49
   D-glucose 6-phosphate + NADP(+) → 6-O-phosphono-D-glucono-1,5-lactone + H+ + NADPH  (cytoplasm)
   Genes: YALI0E22649g
   Evidence: PMID 2269430
   Note: Reaction included due to orthology and bidirectional BLAST with S. cerevisiae gene, added by getModelFromHomology

13. 6-phosphogluconolactonase, EC 3.1.1.31
   6-O-phosphono-D-glucono-1,5-lactone + H2O → 6-phospho-D-gluconate + H+  (cytoplasm)
   Genes: YALI0C19085g or YALI0E11671g
   Evidence: PMID 14454532

14. phosphogluconate dehydrogenase, EC 1.1.1.44
   6-phospho-D-gluconate + NADP(+) → carbon dioxide + D-ribulose 5-phosphate + NADPH  (cytoplasm)
   Genes: YALI0B15598g
   Evidence: PMID 24626
   Note: Reaction included due to orthology and bidirectional BLAST with S. cerevisiae gene, added by getModelFromHomology

15. ribose-5-phosphate isomerase, EC 5.3.1.6
   D-ribulose 5-phosphate ⇌ ribose-5-phosphate  (cytoplasm)
   Genes: YALI0B06941g
   Evidence: PMID 9763699
   Note: Reaction included due to bidirectional BLAST with S. cerevisiae gene, added by getModelFromHomology

16. phosphopentomutase, EC 5.4.2.2, 5.4.2.7
   alpha-D-ribose 1-phosphate ⇌ ribose-5-phosphate  (cytoplasm)
   Genes: YALI0E02090g or YALI0E02244g
   Note: Reaction included due to orthology and bidirectional BLAST with S. cerevisiae gene, added by getModelFromHomology

17. phosphoribosylpyrophosphate synthetase, EC 2.7.6.1
   ATP + ribose-5-phosphate → AMP + H+ + PRPP  (cytoplasm)
   Genes: (YALI0E32351g and YALI0B00836g) or (YALI0F25047g and YALI0B13552g)
   Evidence: PMID 10212224
   Note: Reaction included due to orthology and bidirectional BLAST with S. cerevisiae gene, added by getModelFromHomology, manual curated grRules

18. ribulose 5-phosphate 3-epimerase, EC 5.1.3.1
   D-ribulose 5-phosphate ⇌ D-xylulose 5-phosphate  (cytoplasm)
   Genes: YALI0C11880g
   Evidence: PMID 9032985
   Note: Reaction included due to orthology and bidirectional BLAST with S. cerevisiae gene, added by getModelFromHomology

19. phosphoglucomutase, EC 5.4.2.2
   D-glucose 6-phosphate ⇌ D-glucose 1-phosphate  (cytoplasm)
   Genes: YALI0E02090g
   Evidence: PMID 18042468, 8119301
   Note: Reaction included due to orthology and bidirectional BLAST with S. cerevisiae gene, added by getModelFromHomology

20. ribokinase, EC 2.7.1.15
   ATP + D-ribose → ADP + H+ + ribose-5-phosphate  (cytoplasm)
   Genes: YALI0B14927g
   Evidence: PMID 1964349
   Note: Reaction curated in iYali4.0

21. ATP:D-Gluconate 6-phosphotransferase, EC 2.7.1.12
   ATP + D-gluconate → 6-phospho-D-gluconate + ADP + H+  (cytoplasm)
   Genes: YALI0F07821g
   Note: Reaction curated by previous model reconstruction (iNL895, iYL619_PCP, etc.)